3-hydroxypropanoate/4-hydroxybutanate cycle in Fusobacterium mortiferum ATCC 9817
Subsystem of Generated by homology with MetaCyc database (JunGeng/Microbiota-D3), a genome-scale metabolic model of Fusobacterium mortiferum ATCC 9817. It holds 7 reactions and 8 genes.

reaction | equation | compartment | EC | gene rule | PMID
carbonic anhydrase;carbonate dehydratase;beta-carbonic anhydrase | hydrogencarbonate + H+ <-> CO2 + H2O | system | 4.2.1.1 | C4N19_RS08335 | 2433278
acetyl-CoA C-acetyltransferase;acetoacetyl-CoA thiolase;acetyl-CoA acetyltransferase;acetoacetyl-CoA beta-ketothiolase | 2 acetyl-CoA <-> acetoacetyl-CoA + CoA | system | 2.3.1.9 | C4N19_RS07610 | -
(S)-3-hydroxybutyryl-CoA dehydrogenase;hydroxybutyryl-coA dehydrogenase;(S)-3-hydroxybutanoyl-CoA dehydrogeanse | NAD+ + (S)-3-hydroxybutanoyl-CoA <-> acetoacetyl-CoA + NADH + H+ | system | 1.1.1.35 | C4N19_RS07620 | -
malonic semialdehyde reductase;malonate semialdehyde reductase;3-hydroxypropionate:NADP+ oxidoreductase | 3-oxopropanoate + NADPH + H+ -> 3-hydroxypropanoate + NADP+ | system | 1.1.1.298 | C4N19_RS08020 | -
crotonyl-CoA hydratase;(S)-3-hydroxybutanoyl-CoA hydratase;crotonase;(S)-3-hydroxybutanoyl-CoA hydro-lyase (crotonoyl-CoA-forming);3-hydroxybutyryl-CoA dehydratase | (S)-3-hydroxybutanoyl-CoA <-> crotonyl-CoA + H2O | system | 4.2.1.150 | C4N19_RS07615 | -
acetyl-CoA carboxyltransferase;acetyl-CoA carboxylase;acetyl-CoA carboxytransferase;acetyl/propionyl-coa carboxylase alpha chain;Biotin carboxylase;acetyl CoA carboxytransferase | acetyl-CoA + a [BCCP dimer]-N6-carboxybiotinyl-L-lysine -> malonyl-CoA + a [BCCP dimer]-N6-biotinyl-L-lysine | system | 2.1.3.15 | accD or C4N19_RS05610 | -
biotin carboxylase;Biotin carboxylase | ATP + hydrogencarbonate + a [BCCP dimer]-N6-biotinyl-L-lysine -> ADP + H+ + phosphate + a [BCCP dimer]-N6-carboxybiotinyl-L-lysine | system | 6.3.4.14 | accC | -